Inorganic Ion Transport and Metabolism in Escherichia coli str. K-12 substr. MG1655
Subsystem of m9-EX_glyc_e:5.0-deletion_Ar2Context_Model (extrevaro/e-merlin), a genome-scale metabolic model of Escherichia coli str. K-12 substr. MG1655. It holds 45 reactions and 55 genes.
The model file names no subsystems; reactions are grouped by the subsystem or pathway that their identifiers have in BiGG, VMH, KEGG or MetaCyc, so a group may be only a fragment of its pathway.

- Silver [cytosol] + H+ [extracellular space] => H+ [cytosol] + Silver [extracellular space]. Silver transport out via proton antiport, encoded by cusC and cusF and cusB and cusA.
- Calcium [cytosol] + Sodium [periplasm] <=> Sodium [cytosol] + Calcium [periplasm]. Calcium / sodium antiporter (1:1), encoded by yrbG.
- H+ [cytosol] + 2 Chloride [periplasm] => 2 Chloride [cytosol] + H+ [periplasm]. Chloride transport out via proton antiport (2:1) (periplasm), encoded by clcA or clcB.
- Cu+ [cytosol] + ATP C10H12N5O13P3 [cytosol] + H2O [cytosol] => ADP C10H12N5O10P2 [cytosol] + H+ [cytosol] + Phosphate [cytosol] + Cu+ [periplasm]. Copper (Cu +1) ABC transporter (periplasm) (EC 3.6.3.54), encoded by copA.
- Reduced FMN + O2 + Isethionic acid => FMN C17H19N4O9P + Glycolaldehyde + H+ + H2O + Sulfite in the cytosol. FMNH2-dependent monooxygenase (EC 1.14.14.5), encoded by ssuD.
- Reduced FMN + Methanesulfonate + O2 => Formaldehyde + FMN C17H19N4O9P + H+ + H2O + Sulfite in the cytosol. FMNH2-dependent monooxygenase (methanesulfonate) (EC 1.14.14.34, 1.14.14.5, 1.14.14.), encoded by ssuD.
- Ethanesulfonate + Reduced FMN + O2 => Acetaldehyde + FMN C17H19N4O9P + H+ + H2O + Sulfite in the cytosol. FMNH2-dependent monooxygenase (ethanesulfonate), encoded by ssuD.
- Reduced FMN + Butanesulfonate + O2 => FMN C17H19N4O9P + Butanal C4H8O + H+ + H2O + Sulfite in the cytosol. FMNH2-dependent monooxygenase (butanesulfonate) (EC 1.14.14.5), encoded by ssuD.
- Reduced FMN + O2 + Sulfoacetate => FMN C17H19N4O9P + Glyoxylate + H+ + H2O + Sulfite in the cytosol. FMNH2-dependent monooxygenase (sulfoacetate), encoded by ssuD.
- ATP C10H12N5O13P3 [cytosol] + H2O [cytosol] + Fe2+ [periplasm] => ADP C10H12N5O10P2 [cytosol] + Fe2+ [cytosol] + H+ [cytosol] + Phosphate [cytosol]. Iron (II) transport via ABC system (periplasm), encoded by feoB.
- Fe2+ [periplasm] => Fe2+ [cytosol]. Iron (+2) transport in via permease (no H+), encoded by zupT.
- ATP C10H12N5O13P3 [cytosol] + H2O [cytosol] + Mercury charged 2 Hg [cytosol] => ADP C10H12N5O10P2 [cytosol] + H+ [cytosol] + Phosphate [cytosol] + Mercury charged 2 Hg [periplasm]. Mercury (Hg+2) ABC transporter (periplasm), encoded by zntA.
- H+ [periplasm] + Enterochelin [periplasm] => H+ [cytosol] + Enterochelin [extracellular space]. Enterochelin transport (secretion periplasm), encoded by tolC.
- ATP C10H12N5O13P3 [cytosol] + H2O [cytosol] + Potassium [periplasm] => ADP C10H12N5O10P2 [cytosol] + H+ [cytosol] + Phosphate [cytosol] + Potassium [cytosol]. Potassium ABC transporter (periplasm) (EC 3.6.3.10, 3.6.3.12), encoded by (kdpC and kdpB and kdpA) or (kdpC and kdpB and kdpA and kdpF).
- H+ [periplasm] + Potassium [periplasm] => H+ [cytosol] + Potassium [cytosol]. Potassium transport in via proton symport (periplasm), encoded by kch or kup or (sapD and trkG and trkA) or (sapD and trkA and trkH).
- 2 H+ [cytosol] + Magnesium [periplasm] <=> Magnesium [cytosol] + 2 H+ [periplasm]. Magnesium (Mg+2) transport in/out via proton antiport (periplasm), no gene assigned.
- Magnesium [periplasm] => Magnesium [cytosol]. Magnesium (+2) transport in via diffusion, encoded by corA.
- ATP C10H12N5O13P3 [cytosol] + H2O [cytosol] + Molybdate [periplasm] => ADP C10H12N5O10P2 [cytosol] + H+ [cytosol] + Molybdate [cytosol] + Phosphate [cytosol]. Molybdate transport via ABC system (periplasm) (EC 3.6.3.29), encoded by (modA and modB and modC) or (cysA and cysW and cysU and cysP) or (cysA and cysW and cysU and sbp).
- Ammonium [periplasm] <=> Ammonium [cytosol]. Ammonia reversible transport (periplasm), encoded by amtB (can also be spontaneous).
- O2 [periplasm] <=> O2 [cytosol]. O2 transport via diffusion (periplasm), spontaneous (no gene).
- H+ [periplasm] + Phosphate [periplasm] <=> H+ [cytosol] + Phosphate [cytosol]. Phosphate reversible transport via symport (periplasm), encoded by pitB or pitA.
- ATP C10H12N5O13P3 [cytosol] + H2O [cytosol] + Phosphate [periplasm] => ADP C10H12N5O10P2 [cytosol] + H+ [cytosol] + 2 Phosphate [cytosol]. Phosphate transport via ABC system (uptake, periplasm) (EC 3.6.3.27), encoded by pstB and pstA and pstC and pstS.
- Menaquinol 8 + Selenate => H2O + Menaquinone 8 + Selenite in the cytosol. Selenate reductase, encoded by ynfE and ynfF and ynfG and ynfH.
- H+ [periplasm] + Sulfate [periplasm] => H+ [cytosol] + Sulfate [cytosol]. Sulfate transport in via proton symport (periplasm to cytoplasm), encoded by dauA.
- ATP C10H12N5O13P3 [cytosol] + H2O [cytosol] + Sulfate [periplasm] => ADP C10H12N5O10P2 [cytosol] + H+ [cytosol] + Phosphate [cytosol] + Sulfate [cytosol]. Sulfate transport via ABC system (periplasm) (EC 3.6.3.25), encoded by (modA and modB and modC) or (cysA and cysW and cysU and cysP) or (cysA and cysW and cysU and sbp).
- ATP C10H12N5O13P3 [cytosol] + H2O [cytosol] + Tungstate [periplasm] => ADP C10H12N5O10P2 [cytosol] + H+ [cytosol] + Phosphate [cytosol] + Tungstate [cytosol]. Tungstate transport via ABC system (periplasm) (EC 3.6.3.55), encoded by modA and modB and modC.
- ATP C10H12N5O13P3 [cytosol] + Cadmium [cytosol] + H2O [cytosol] => ADP C10H12N5O10P2 [cytosol] + H+ [cytosol] + Phosphate [cytosol] + Cadmium [periplasm]. Cadmium (Cd+2) ABC transporter (periplasm) (EC 3.6.3.3, 3.6.3.46), encoded by zntA.
- Cadmium [periplasm] => Cadmium [cytosol]. Cadmium (+2) transport in via permease (no H+), encoded by zupT.
- Cadmium [cytosol] + H+ [periplasm] => H+ [cytosol] + Cadmium [periplasm]. Cadmium (Cd+2) transport out via proton antiport (periplasm), encoded by zitB or fieF.
- ATP C10H12N5O13P3 [cytosol] + Co2+ [cytosol] + H2O [cytosol] => ADP C10H12N5O10P2 [cytosol] + H+ [cytosol] + Phosphate [cytosol] + Co2+ [periplasm]. Cobalt (Co+2) ABC transporter (periplasm), encoded by zntA.
- Co2+ [periplasm] => Co2+ [cytosol]. Cobalt transport in via permease (no H+), encoded by zupT or corA.
- Co2+ [cytosol] + H+ [periplasm] => H+ [cytosol] + Co2+ [periplasm]. Cobalt (Co+2) transport out via proton antiport (periplasm), encoded by zitB or fieF.
- Copper [cytosol] + ATP C10H12N5O13P3 [cytosol] + H2O [cytosol] => ADP C10H12N5O10P2 [cytosol] + H+ [cytosol] + Phosphate [cytosol] + Copper [periplasm]. Copper (Cu+2) ABC transporter (periplasm) (EC 3.6.3, 3.6.3.4), encoded by zntA.
- Copper [periplasm] => Copper [cytosol]. Copper transport in via permease (no H+), encoded by zupT.
- Manganese [cytosol] + H+ [periplasm] => H+ [cytosol] + Manganese [periplasm]. Manganese (Mn+2) transport out via proton antiport (periplasm), encoded by zitB or fieF.
- Manganese [periplasm] => Manganese [cytosol]. Manganese transport in via permease (no H+), encoded by zupT.
- ATP C10H12N5O13P3 [cytosol] + H2O [cytosol] + Nickel [cytosol] => ADP C10H12N5O10P2 [cytosol] + H+ [cytosol] + Phosphate [cytosol] + Nickel [periplasm]. Nickle (Ni+2) ABC transporter (periplasm) (EC 3.6.3.24), encoded by zntA.
- Nickel [periplasm] => Nickel [cytosol]. Nickel (+2) transport in via permease (no H+), encoded by corA.
- Nickel [cytosol] + H+ [periplasm] => H+ [cytosol] + Nickel [periplasm]. Nickle (Ni+2) transport out via proton antiport (periplasm), encoded by zitB or fieF.
- ATP C10H12N5O13P3 [cytosol] + H2O [cytosol] + Nickel [periplasm] => ADP C10H12N5O10P2 [cytosol] + H+ [cytosol] + Nickel [cytosol] + Phosphate [cytosol]. Nickel transport via ABC system (uptake, periplasm) (EC 3.6.3.24), encoded by mgtA or (nikA and nikB and nikC and nikD and nikE).
- H+ [periplasm] + Nitrite [periplasm] <=> H+ [cytosol] + Nitrite [cytosol]. Nitrite transport in via proton symport, reversible (periplasm), encoded by narK or nirC.
- Nitrite [cytosol] + Nitrate [periplasm] => Nitrate [cytosol] + Nitrite [periplasm]. Nitrate transport in via nitrite antiport (periplasm), encoded by narK or narU.
- ATP C10H12N5O13P3 [cytosol] + H2O [cytosol] + Zinc [cytosol] => ADP C10H12N5O10P2 [cytosol] + H+ [cytosol] + Phosphate [cytosol] + Zinc [periplasm]. Zinc (Zn+2) ABC transporter, efflux (periplasm) (EC 3.6.3.5), encoded by zntA.
- Zinc [periplasm] => Zinc [cytosol]. Zinc transport in via permease (no H+), encoded by zupT.
- Zinc [cytosol] + H+ [periplasm] => H+ [cytosol] + Zinc [periplasm]. Zinc (Zn+2) transport out via proton antiport (periplasm), encoded by zitB or fieF.

Genes: cusC, cusF, cusB, cusA, yrbG, zntA, zitB, fieF, zupT, clcA, clcB, corA, copA, ssuD, feoB, tolC, kdpC, kdpB, kdpA, kdpF, kch, kup, sapD, trkG, trkA, trkH, modA, modB, modC, cysA, cysW, cysU, cysP, sbp, amtB, mgtA, nikA, nikB, nikC, nikD, nikE, narK, nirC, narU, pitB, pitA, pstB, pstA, pstC, pstS, ynfE, ynfF, ynfG, ynfH, dauA